Streptomycin biosynthesis in Bacteroides rodentium
Subsystem of . (ModelSEED/MicrobiomeNotebooks), a genome-scale metabolic model of Bacteroides rodentium. It holds 8 reactions and 18 genes.
The model file names no subsystems; reactions are grouped by the subsystem or pathway that their identifiers have in BiGG, VMH, KEGG or MetaCyc, so a group may be only a fragment of its pathway.

reaction | equation | compartment | EC | gene rule | PMID
dTTP:alpha-D-glucose-1-phosphate thymidylyltransferase | Glucose-1-phosphate + TTP -> PPi + dTDPglucose | cytosol | 2.7.7.24 | JCDIFE_07595 or JCDIFE_10360 or JCDIFE_18665 | -
dTDPglucose 4,6-hydro-lyase | dTDPglucose -> H2O + dTDP-4-oxo-6-deoxy-D-glucose | cytosol | 4.2.1.46 | JCDIFE_07610 or JCDIFE_10365 or JCDIFE_18680 | -
dTDP-4-dehydro-6-deoxy-D-glucose 3,5-epimerase | dTDP-4-oxo-6-deoxy-D-glucose <-> dTDP-4-oxo-L-rhamnose | cytosol | 5.1.3.13 | JCDIFE_07600 or JCDIFE_15480 or JCDIFE_18670 | -
dTDP-6-deoxy-L-mannose:NADP+ 4-oxidoreductase | NADP + dTDP-rhamnose <-> NADPH + H+ + dTDP-4-oxo-L-rhamnose | cytosol | 1.1.1.133 | JCDIFE_07605 or JCDIFE_14530 or JCDIFE_18675 or JCDIFE_20340 | -
ATP:D-glucose 6-phosphotransferase | ATP + D-Glucose <-> ADP + H+ + D-glucose-6-phosphate | cytosol | 2.7.1.1, 2.7.1.2 | JCDIFE_08020 | -
1D-myo-inositol-3-phosphate lyase (isomerizing) | D-glucose-6-phosphate <-> Inositol 3-phosphate | cytosol | 5.5.1.4 | JCDIFE_19060 | -
1D-myo-Inositol 3-phosphate phosphohydrolase | H2O + Inositol 3-phosphate -> Phosphate + L-Inositol | cytosol | 3.1.3.25 | JCDIFE_03060 | -
myo-Inositol:NAD+ 2-oxidoreductase | NAD + L-Inositol <-> NADH + H+ + 2-Inosose | cytosol | 1.1.1.18 | JCDIFE_05525 or JCDIFE_05530 | -

Genes: JCDIFE_07600, JCDIFE_15480, JCDIFE_18670, JCDIFE_07610, JCDIFE_10365, JCDIFE_18680, JCDIFE_05525, JCDIFE_05530, JCDIFE_07595, JCDIFE_10360, JCDIFE_18665, JCDIFE_03060, JCDIFE_19060, JCDIFE_08020, JCDIFE_07605, JCDIFE_14530, JCDIFE_18675, JCDIFE_20340